sboModelWorkspacePreProteins (franciscozorrilla/Chalmers-iGEM2018): Selenocompound metabolism
Organism: an organism or community that the file does not name
11 reactions and 16 genes.

1. methionyl-tRNA synthetase (r_0730), EC 6.1.1.10
   ATP + L-methionine + tRNA(Met) -> AMP + diphosphate + Met-tRNA(Met)  (mitochondrion)
   Genes: KQC43725.1
   Note: Reaction included by getModelFromHomology

2. sulfate adenylyltransferase (r_1025), EC 2.7.7.4
   ATP + H+ + sulphate -> 5'-adenylyl sulfate + diphosphate  (cytoplasm)
   Genes: KQC42964.1
   Note: Reaction included by getModelFromHomology

3. thioredoxin reductase (NADPH) (r_1038), EC 1.8.1.9
   H+ + NADPH + TRX1 disulphide -> NADP(+) + TRX1  (cytoplasm)
   Genes: (KQC44645.1 and KQC42167.1) or KQC43469.1 or KQC43692.1 or KQC44645.1
   Note: Reaction included by getModelFromHomology

4. thioredoxin reductase (NADPH) (r_1039), EC 1.8.1.7, 1.8.1.9
   H+ + NADPH + TRX1 disulphide -> NADP(+) + TRX1  (mitochondrion)
   Genes: (KQC45205.1 and KQC43469.1) or KQC44645.1 or (KQC45205.1 and KQC40540.1)
   Note: Reaction included by getModelFromHomology

5. 5-methyltetrahydropteroyltriglutamate-homocysteine S-methyltransferase (r_0085), EC 2.1.1.14
   5-methyltetrahydropteroyltri-L-glutamic acid + L-homocysteine -> L-methionine + tetrahydropteroyltri-L-glutamic acid  (cytoplasm)
   Genes: KQC44406.1
   Note: Reaction included by getModelFromHomology

6. methionyl-tRNA synthetase (r_0729), EC 6.1.1.10
   ATP + L-methionine + tRNA(Met) -> AMP + diphosphate + Met-tRNA(Met)  (cytoplasm)
   Genes: KQC43643.1
   Note: Reaction included by getModelFromHomology

7. cystathionine b-lyase (r_0308), EC 4.4.1.8
   H2O + L-cystathionine -> ammonium + L-homocysteine + pyruvate  (cytoplasm)
   Genes: KQC44037.1 or KQC44105.1
   Note: Reaction included by getModelFromHomology

8. methionine synthase (r_0727), EC 2.1.1.14
   5-methyltetrahydrofolate + L-homocysteine -> H+ + L-methionine + THF  (cytoplasm)
   Genes: KQC44406.1
   Note: Reaction included by getModelFromHomology

9. cystathionine g-lyase (r_0310), EC 4.4.1.1
   H2O + L-cystathionine -> 2-oxobutanoate + ammonium + L-cysteine  (cytoplasm)
   Genes: KQC45748.1
   Note: Reaction included by getModelFromHomology

10. cystathionine gamma-synthase (r_0311), EC 2.5.1.48
   L-cysteine + O-acetyl-L-homoserine -> acetate + H+ + L-cystathionine  (cytoplasm)
   Genes: KQC41692.1 or KQC42079.1 or KQC42858.1
   Note: Reaction included by getModelFromHomology

11. O-succinylhomoserine lyase (L-cysteine) (r_0815), EC 4.4.1.1
   L-cysteine + O-succinyl-L-homoserine <-> H+ + L-cystathionine + succinate  (cytoplasm)
   Genes: KQC41692.1 or KQC42079.1 or KQC42858.1 or KQC45748.1
   Note: Reaction included by getModelFromHomology

Genes: KQC44406.1, KQC44037.1, KQC44105.1, KQC45748.1, KQC41692.1, KQC42079.1, KQC42858.1, KQC43643.1, KQC43725.1, KQC42964.1, KQC44645.1, KQC42167.1, KQC43469.1, KQC43692.1, KQC45205.1, KQC40540.1